AGORA2 Bacillus mycoides AH621: Glycolysis/gluconeogenesis
Organism: Bacillus mycoides AH621
36 reactions and 70 genes.

- Water + Salicin 6-phosphate → 2-(Hydroxymethyl)phenol + D-Glucose 6-phosphate in the cytosol. 6-phospho-beta-glucosidase (EC 3.2.1.86), encoded by WP_002016156.1 or BCERE0007_RS27480 or BCERE0007_RS24070 or WP_002016974.1.
- D-Glucose 6-phosphate ⇌ beta-D-glucose 6-phosphate in the cytosol. alpha-D-Glucose 6-phosphate ketol-isomerase (EC 5.3.1.9), encoded by WP_002015845.1 or BCERE0007_RS22670.
- beta-D-glucose 6-phosphate ⇌ D-Fructose 6-phosphate in the cytosol. beta-D-Glucose 6-phosphate ketol-isomerase (EC 5.3.1.9), encoded by BCERE0007_RS22670 or WP_002015845.1.
- ATP + D-Fructose 6-phosphate → ADP + D-Fructose 1,6-bisphosphate + proton in the cytosol. Phosphofructokinase (EC 2.7.1.11), encoded by 526972.3.5364_22.peg.
- D-Fructose 1,6-bisphosphate ⇌ Dihydroxyacetone phosphate + Glyceraldehyde 3-phosphate in the cytosol. Fructose-Bisphosphate Aldolase (EC 4.1.2.13), encoded by 526972.3.307_5.peg.
- Dihydroxyacetone phosphate ⇌ Glyceraldehyde 3-phosphate in the cytosol. Triose-Phosphate Isomerase (EC 5.3.1.1), encoded by 526972.3.100_45.peg.
- Glyceraldehyde 3-phosphate + Water + Nicotinamide adenine dinucleotide phosphate → 3-Phospho-D-glycerate + 2 proton + Nicotinamide adenine dinucleotide phosphate - reduced in the cytosol. glyceraldehyde-3-phosphate dehydrogenase (NADP+) irreversible, encoded by BCERE0007_RS04045.
- 3-Phospho-D-glycerate + ATP ⇌ 3-Phospho-D-glyceroyl phosphate + ADP in the cytosol. Phosphoglycerate Kinase (EC 2.7.2.3), encoded by 526972.3.101_30.peg.
- Glyceraldehyde 3-phosphate + Nicotinamide adenine dinucleotide + hydrogenphosphate ⇌ 3-Phospho-D-glyceroyl phosphate + proton + Nicotinamide adenine dinucleotide - reduced in the cytosol. Glyceraldehyde-3-Phosphate Dehydrogenase (EC 1.2.1.12, 1.2.1.59), encoded by 526972.3.102_11.peg.
- Glyceraldehyde 3-phosphate + Nicotinamide adenine dinucleotide phosphate + hydrogenphosphate ⇌ 3-Phospho-D-glyceroyl phosphate + proton + Nicotinamide adenine dinucleotide phosphate - reduced in the cytosol. D-Glyceraldehyde-3-phosphate:NADP+ oxidoreductase(phosphorylating) (EC 1.2.1.13, 1.2.1.59), encoded by 526972.3.1629_12.peg or 526972.3.5347_15.peg.
- D-Glycerate 2-phosphate ⇌ 3-Phospho-D-glycerate in the cytosol. Phosphoglycerate Mutase (EC 5.4.2.1, 5.4.2.11, 5.4.2.12), encoded by 526972.3.1151_33.peg or 526972.3.99_34.peg.
- D-Fructose 1,6-bisphosphate + Water → D-Fructose 6-phosphate + hydrogenphosphate in the cytosol. Fructose-Bisphosphatase (EC 3.1.3.11), encoded by 526972.3.304_10.peg or 526972.3.5742_10.peg.
- D-Glucose 6-phosphate ⇌ D-Fructose 6-phosphate in the cytosol. Glucose-6-Phosphate Isomerase (EC 5.3.1.9), encoded by 526972.3.5680_27.peg.
- D-Glucose 1-phosphate ⇌ D-Glucose 6-phosphate in the cytosol. Phosphoglucomutase (EC 5.4.2.2, 5.4.2.5, 5.4.2.8), encoded by WP_002166533.1.
- Water + Salicin 6-phosphate → 2-(Hydroxymethyl)phenol + beta-D-glucose 6-phosphate in the cytosol. Salicin 6 phosphate glucohydrolase (EC 3.2.1.86), encoded by (WP_002016156.1 or BCERE0007_RS24070 or BCERE0007_RS27480 or WP_002016974.1) or (WP_002016974.1 or WP_002016156.1 or BCERE0007_RS24070 or BCERE0007_RS27480).
- Arbutin 6-phosphate + Water → D-Glucose 6-phosphate + Hydroquinone in the cytosol. Arbutin 6-phosphate glucohydrolase (EC 3.2.1.86), encoded by WP_002016156.1 or BCERE0007_RS27480 or BCERE0007_RS24070 or WP_002016974.1.
- Arbutin 6-phosphate + Water → beta-D-glucose 6-phosphate + Hydroquinone in the cytosol. Arbutin 6-phosphate glucohydrolase (EC 3.2.1.86), encoded by (WP_002016974.1 or BCERE0007_RS24070 or BCERE0007_RS27480 or WP_002016156.1) or (WP_002016974.1 or BCERE0007_RS24070 or BCERE0007_RS27480 or WP_002016156.1).
- Ethanol + Nicotinamide adenine dinucleotide ⇌ Acetaldehyde + proton + Nicotinamide adenine dinucleotide - reduced in the cytosol. alcohol dehydrogenase (ethanol) (EC 1.1.1.1, 1.1.1.71), encoded by (BCERE0007_RS20125 or WP_002165894.1 or BCERE0007_RS10470 or WP_002014240.1 or WP_002165322.1 or BCERE0007_RS12220 or WP_002013180.1) or (WP_002165894.1 or BCERE0007_RS20125 or BCERE0007_RS10470 or WP_002165322.1 or WP_002014240.1 or WP_002013180.1 or BCERE0007_RS12220).
- Acetaldehyde + Water + Nicotinamide adenine dinucleotide → Acetate + 2 proton + Nicotinamide adenine dinucleotide - reduced in the cytosol. Aldehyde Dehydrogenase (Acetaldehyde, NAD) (EC 1.2.1.3, 1.2.1.5), encoded by BCERE0007_RS06075 or WP_002166120.1 or BCERE0007_RS16415 or WP_002012663.1.
- Acetate + ATP + Coenzyme A → Acetyl-CoA + AMP + Diphosphate in the cytosol. Acetyl Coenzyme A Synthetase (EC 6.2.1.1), encoded by BCERE0007_RS21495.
- S-Acetyldihydrolipoamide + Coenzyme A ⇌ Acetyl-CoA + dihydrolipoamide in the cytosol. pyruvate dehydrogenase (dihydrolipoamide) reversible (EC 2.3.1.12), encoded by BCERE0007_RS18350 or BCERE0007_RS11795.
- dihydrolipoamide + Nicotinamide adenine dinucleotide → proton + lipoamide + Nicotinamide adenine dinucleotide - reduced in the cytosol. pyruvate dehydrogenase (dihydrolipoamide dehydrogenase) (EC 1.8.1.4), encoded by BCERE0007_RS19435 or (BCERE0007_RS18355 or BCERE0007_RS12735) or BCERE0007_RS11800.
- Acetaldehyde + Thiamine diphosphate ⇌ Hydroxy ethyl Thiamin diphosphate in the cytosol. Thiamin diphosphate carboxylase, encoded by BCERE0007_RS12480 or BCERE0007_RS12480.
- D-Glyceraldehyde + Water + Nicotinamide adenine dinucleotide → D-glycerate + 2 proton + Nicotinamide adenine dinucleotide - reduced in the cytosol. aldehyde dehydrogenase D glyceraldehyde NAD, encoded by WP_002166120.1 or BCERE0007_RS06075 or BCERE0007_RS16415 or WP_002012663.1.
- 6-Phospho-beta-D-glucosyl-(1,4)-D-glucose + Water → D-Glucose 6-phosphate + D-glucose in the cytosol. 6-phospho-beta-glucosidase (EC 3.2.1.86), encoded by (WP_002016156.1 or BCERE0007_RS27480 or BCERE0007_RS24070 or WP_002016974.1) or (WP_002016974.1 or BCERE0007_RS24070 or BCERE0007_RS27480 or WP_002016156.1).
- ATP + D-glucose → ADP + D-Glucose 6-phosphate + proton in the cytosol. Hexokinase (D-Glucose:ATP) (EC 2.7.1.1, 2.7.1.2), encoded by WP_002012181.1 or BCERE0007_RS19620 or WP_002015139.1.
- D-Glycerate 2-phosphate ⇌ Water + Phosphoenolpyruvate in the cytosol. Enolase (EC 4.2.1.11), encoded by 526972.3.98_3.peg.
- ADP + proton + Phosphoenolpyruvate → ATP + Pyruvate in the cytosol. Pyruvate Kinase (EC 2.7.1.40), encoded by 526972.3.4099_36.peg or 526972.3.5363_36.peg.
- L-lactate + Nicotinamide adenine dinucleotide ⇌ proton + Nicotinamide adenine dinucleotide - reduced + Pyruvate in the cytosol. L-Lactate Dehydrogenase (EC 1.1.1.27), encoded by (WP_002089250.1 or WP_002015947.1 or BCERE0007_RS08980 or BCERE0007_RS22455 or BCERE0007_RS23135 or WP_002012312.1) or (WP_002015947.1 or BCERE0007_RS22455 or BCERE0007_RS08980 or WP_002089250.1 or BCERE0007_RS23135 or WP_002012312.1).
- ATP + Water + Pyruvate → AMP + 2 proton + Phosphoenolpyruvate + hydrogenphosphate in the cytosol. phosphoenolpyruvate synthase (EC 2.7.9.2), encoded by WP_002013633.1 or BCERE0007_RS13830.
- ATP + D-Fructose 1-phosphate → ADP + D-Fructose 1,6-bisphosphate + proton in the cytosol. fructose-1-phosphate kinase (EC 2.7.1.56), encoded by unknown gene and (BCERE0007_RS08575 or WP_002137839.1 or BCERE0007_RS17675 or WP_002012183.1).
- ATP + D-Glucose 1-phosphate + proton → ADP alpha-D-glucoside(2-) + Diphosphate in the cytosol. glucose-1-phosphate adenylyltransferase (EC 2.7.7.27), encoded by (BCERE0007_RS22465 or WP_002015798.1 or WP_033715966.1) and BCERE0007_RS22470.
- ATP + beta D-glucose → ADP + beta-D-glucose 6-phosphate + proton in the cytosol. ATPD-glucose 6-phosphotransferase (EC 2.7.1.1), encoded by WP_002015139.1 or BCERE0007_RS19620 or WP_002012181.1.
- 3-Phospho-D-erythronate ⇌ Water + Phosphoenol-4-deoxy-3-tetrulosonate in the cytosol. 3-Phospho-D-erythronate hydro-lyase, encoded by BCERE0007_RS22545 or WP_002015818.1.
- GTP + Oxaloacetate → Carbon dioxide + GDP + Phosphoenolpyruvate in the cytosol. Phosphoenolpyruvate Carboxykinase (GTP) (EC 4.1.1.32), encoded by BCERE0007_RS16900 or WP_002014494.1.
- ATP + D-Tagatose 6-phosphate → ADP + proton + D-Tagatose 1,6-biphosphate in the cytosol. Phosphofructokinase (EC 2.7.1.11), encoded by ((WP_002012183.1 or BCERE0007_RS17675 or WP_002137839.1 or BCERE0007_RS08575) and unknown gene) or BCERE0007_RS21160 or (BCERE0007_RS00045 or WP_002009621.1 or BCERE0007_RS00050) or WP_002130212.1.